# Folate transport and metabolism - Agrobacterium sp. CGMCC 11546
KEGG pathway agrc04981
Organism: Agrobacterium sp. CGMCC 11546 (Prokaryotes > Bacteria > Alphaproteobacteria > Agrobacterium)
The steps and any description are KEGG's general ones. This genome's genes are matched to them by orthology.
Only part of this genome's gene assignments is listed here.
Class: Organismal Systems > Digestive system

Genes:
  metH (GSF67_10255): 5-methyltetrahydrofolate--homocysteine methyltransferase [K00548; EC 2.1.1.13]
